# Cardiolipin Biosynthesis CL(20:3(11Z,14Z,17Z)/16:0/18:1(9Z)/18:2(9Z,12Z)) (SMP0681595)

Organism: Rattus norvegicus
Category: Metabolite Pathway / Metabolic
Propagated by homology from SMP0233332

## Summary
Cardiolipin (CL) is an important component of the inner mitochondrial membrane where it constitutes about 20% of the total lipid composition. It is essential for the optimal function of numerous enzymes that are involved in mitochondrial energy metabolism (Wikipedia). Cardiolipin biosynthesis occurs mainly in the mitochondria, but there also exists an alternative synthesis route for CDP-diacylglycerol that takes place in the endoplasmic reticulum. This second route may supplement this pathway. All membrane-localized enzymes are coloured dark green in the image. First, dihydroxyacetone phosphate (or glycerone phosphate) from glycolysis is used by the cytosolic enzyme glycerol-3-phosphate dehydrogenase [NAD(+)] to synthesize sn-glycerol 3-phosphate. Second, the mitochondrial outer membrane enzyme glycerol-3-phosphate acyltransferase esterifies an acyl-group to the sn-1 position of sn-glycerol 3-phosphate to form 1-acyl-sn-glycerol 3-phosphate (lysophosphatidic acid or LPA). Third, the enzyme 1-acyl-sn-glycerol-3-phosphate acyltransferase converts LPA into phosphatidic acid (PA or 1,2-diacyl-sn-glycerol 3-phosphate) by esterifying an acyl-group to the sn-2 position of the glycerol backbone. PA is then transferred to the inner mitochondrial membrane to continue cardiolipin synthesis. Fourth, magnesium-dependent phosphatidate cytidylyltransferase catalyzes the conversion of PA into CDP-diacylglycerol. Fifth, CDP-diacylglycerol--glycerol-3-phosphate 3-phosphatidyltransferase synthesizes phosphatidylglycerophosphate (PGP). Sixth, phosphatidylglycerophosphatase and protein-tyrosine phosphatase dephosphorylates PGP to form phosphatidylglycerol (PG). Last, cardiolipin synthase catalyzes the synthesis of cardiolipin by transferring a phosphatidyl group from a second CDP-diacylglycerol to PG. It requires a divalent metal cation cofactor.

## References
PMID 15057822, PMID 22673903, PMID 15489334, PMID 15632090